Streptomycin biosynthesis in Nitrosomonas eutropha (strain C91)
Subsystem of Path2Models BMID000000140974, a genome-scale metabolic model of Nitrosomonas eutropha (strain C91). It holds 8 reactions and 14 genes.
The model assigns no subsystems; reactions are grouped by the KEGG pathway of their KEGG reaction, so a group may be only a fragment of its pathway. Arrows are two-way because the pipeline did not curate directions.

reaction | equation | compartment | EC | gene rule | PMID
MNXR2720_i: ATP:D-glucose 6-phosphotransferase | H(+) + beta-D-glucose 6-phosphate(2-) + ADP <-> ATP + D-glucopyranose | intracellular | 2.7.1.1, 2.7.1.2 | Neut_0427 | -
MNXR19172_i: dTDP-6-deoxy-L-talose:NADP+ 4-oxidoreductase | H(+) + dTDP-4-dehydro-6-deoxy-L-mannose(2-) + NADPH <-> NADP(+) + dTDP-6-deoxy-beta-L-mannose | intracellular | 1.1.1.133, 1.1.1.134 | Neut_2401 or MetaCyc_GHT6_2444_MONOMER | -
MNXR20325_i: dTDP-4-dehydro-6-deoxy-D-glucose 3,5-epimerase | dTDP-4-dehydro-6-deoxy-L-mannose(2-) <-> dTDP-4-dehydro-6-deoxy-alpha-D-glucose | intracellular | 5.1.3.13 | Neut_2244 or MetaCyc_GHT6_2285_MONOMER | -
MNXR5009_i: dTDPglucose 4,6-hydro-lyase | H2O + dTDP-4-dehydro-6-deoxy-alpha-D-glucose <-> dTDP-alpha-D-glucose | intracellular | 4.2.1.46 | Neut_2400 or MetaCyc_GHT6_2443_MONOMER | -
MNXR31449_i: dTTP:alpha-D-glucose-1-phosphate thymidylyltransferase | H(+) + diphosphate(3-) + dTDP-alpha-D-glucose <-> H(+) + dTTP(3-) + alpha-D-glucose 1-phosphate(2-) | intracellular | 2.7.7.24, 2.7.7.33 | Neut_1880 or MetaCyc_GHT6_1919_MONOMER | -
MNXR53829_i: alpha-D-Glucose 1-phosphate 1,6-phosphomutase | beta-D-glucose 6-phosphate(2-) <-> alpha-D-glucose 1-phosphate(2-) | intracellular | 5.4.2.2, 5.4.2.5 | Neut_2007 or Neut_2184 | -
MNXR60386_i: 1D-myo-inositol-3-phosphate lyase (isomerizing) | beta-D-glucose 6-phosphate(2-) <-> 1D-myo-inositol 3-phosphate(2-) | intracellular | 5.5.1.4 | - | -
MNXR3546_i: 1D-myo-Inositol 3-phosphate phosphohydrolase | H2O + 1D-myo-inositol 3-phosphate(2-) <-> myo-inositol + phosphate | intracellular | 3.1.3.25 | Neut_0407 or Neut_1051 or MetaCyc_GHT6_1071_MONOMER | -

Genes: Neut_0427, Neut_0407, Neut_1051, MetaCyc_GHT6_1071_MONOMER, Neut_2401, MetaCyc_GHT6_2444_MONOMER, Neut_2244, MetaCyc_GHT6_2285_MONOMER, Neut_2400, MetaCyc_GHT6_2443_MONOMER, Neut_1880, MetaCyc_GHT6_1919_MONOMER, Neut_2007, Neut_2184